Model Exported from COBRA Toolbox (Chao-NNU/Pan-genome-sacle-metabolic-model-of-Aspergillus): Reactions with no subsystem (part 4 of 6)
Organism: Aspergillus fumigatus
1102 reactions and 530 genes.

- H2O + aldehydo-D-ribose 5-phosphate(2-) => phosphate + D-ribose in the cytosol. (3.1.3.-) 1 1 1 1 1 0 0 0 0 0, no gene assigned.
- aldehydo-D-ribose 5-phosphate(2-) + uracil => H2O + pseudouridine 5'-phosphate(2-) in the cytosol. uracil hydro-lyase (adding D-ribose 5-phosphate pseudouridine-5'-phosphate-forming) (4.2.1.70) (EC 5.4.99.-, 5.4.99.25, 5.4.99.44, 5.4.99.45), encoded by KAH2059953.1.
- H2O + pseudouridine 5'-phosphate(2-) => phosphate + pseudouridine in the cytosol. pseudouridine-5'-phosphate phosphohydrolase (3.1.3.96), encoded by KAH2042317.1.
- D-ribulose 5-phosphate <=> aldehydo-D-ribose 5-phosphate(2-) in the cytosol. D-ribose-5-phosphate aldose-ketose-isomerase (5.3.1.6), encoded by KAH2042302.1.
- alpha-D-ribose 1-phosphate(2-) <=> aldehydo-D-ribose 5-phosphate(2-) in the cytosol. D-Ribose 1.5-phosphomutase (5.4.2.2|5.4.2.7), encoded by KAH2058924.1.
- guanine + 5-O-phosphonato-alpha-D-ribofuranosyl diphosphate(5-) => GMP(2-) + diphosphate(3-) in the cytosol. GMP:diphosphate 5-phospho-D-ribosyltransferase (2.4.2.7|2.4.2.8|2.4.2.22), encoded by KAH2031514.1.
- ATP(4-) + GMP(2-) => ADP(3-) + GDP(3-) in the cytosol. ATP:GMP phosphotransferase (2.7.4.8), encoded by KAH2039028.1.
- GTP(4-) + H+ + alpha-D-mannose 1-phosphate(2-) => GDP-alpha-D-mannose(2-) + diphosphate(3-) in the cytosol. GTP:D-mannose-1-phosphate guanylyltransferase (2.7.7.13), encoded by KAH2048554.1 or KAH2053303.1.
- dolichyl phosphate + GDP-alpha-D-mannose(2-) => dolichyl D-mannosyl phosphate + GDP(3-) + 2 H+ in the cytosol. GDPmannose:dolichyl-phosphate O-D-mannosyltransferase (2.4.1.83), encoded by KAH2042611.1.
- dolichyl D-mannosyl phosphate + H+ => dolichyl phosphate + (1->4)-beta-D-mannan in the cytosol. mannosyl transferase (2.4.1.-), no gene assigned.
- 6.1736 (1->4)-beta-D-mannan => mannan 1 g in the cytosol. artificial, no gene assigned.
- GTP(4-) + H2O => 7,8-dihydroneopterin 3'-triphosphate(4-) + formate + H+ in the cytosol. GTP 7,8-8,9-dihydrolase(3.5.4.16), encoded by KAH2040482.1.
- 7,8-dihydroneopterin 3'-triphosphate(4-) + 3 H2O => 7,8-dihydroneopterin + 2 H+ + 3 phosphate in the cytosol. 7,8-dihydroneopterin-3'-triphosphate phosphohydrolase (alkaline optimum) (3.6.1.-) (EC 3.1.3.1, 3.1.3.54, 3.1.7.6), encoded by KAH2028113.1 or KAH2021245.1.
- 7,8-dihydroneopterin => 2-amino-6-(hydroxymethyl)-7,8-dihydropteridin-4-one + glycolaldehyde in the cytosol. 7,8-dihydroneopterin glycolaldehyde-lyase [6-(hydroxymethyl)-7,8-dihydropterin-forming] (4.1.2.25), encoded by KAH2059839.1.
- 2-amino-6-(hydroxymethyl)-7,8-dihydropteridin-4-one + 4-aminobenzoate => 7,8-dihydropteroate + H2O in the cytosol. 6-(hydroxymethyl)-7.8-dihydropterin:4-aminobenzoate 2-amino-4-hydroxydihydropteridine-6-methenyltransferase (2.5.1.15), encoded by KAH2059839.1.
- 2-amino-6-(hydroxymethyl)-7,8-dihydropteridin-4-one + ATP(4-) => (7,8-dihydropterin-6-yl)methyl diphosphate(3-) + AMP(2-) + H+ in the cytosol. ATP:6-hydroxymethyl-7.8-dihydropterin 6'-diphosphotransferase (2.7.6.3), encoded by KAH2059839.1.
- (7,8-dihydropterin-6-yl)methyl diphosphate(3-) + 4-aminobenzoate => 7,8-dihydropteroate + diphosphate(3-) in the cytosol. (7.8-dihydropterin-6-yl)methyl diphosphate:4-aminobenzoate 2-amino-4-hydroxy-7.8-dihydropteridine-6-methenyltransferase (2.5.1.15), encoded by KAH2059839.1.
- GTP(4-) + 3 H2O => 2,5-diamino-4-hydroxy-6-(5-phosphonatoribosylamino)pyrimidine + formate + 2 H+ + diphosphate(3-) in the cytosol. GTP 7.8-8.9-dihydrolase (diphosphate-forming) (3.5.4.25), encoded by KAH2055812.1.
- GTP(4-) + H2O => GDP(3-) + H+ + phosphate in the cytosol. (3.6.1.5|3.6.5.1|3.6.5.2|3.6.5.3|3.6.5.4|3.6.5.5|3.6.5.6), encoded by KAH2028114.1.
- GTP(4-) + 2 H2O => GMP(2-) + 2 H+ + 2 phosphate in the cytosol. Apyrase(3.6.1.5), encoded by KAH2019861.1.
- 0.716 ATP(4-) + 0.697 CTP(4-) + 0.718 GTP(4-) + H2O + 3.064 H+ + 0.934 UTP(4-) => 3.064 diphosphate(3-) + RNA 1 g in the cytosol. artificial, no gene assigned.
- H+ + pyruvate => acetaldehyde + CO2 in the cytosol. pyruvate carboxy-lyase (acetaldehyde-forming) (4.1.1.1), encoded by KAH2031648.1 or KAH2019168.1 or KAH2017016.1.
- ATP(4-) + hydrogencarbonate + pyruvate => ADP(3-) + H+ + oxaloacetate(2-) + phosphate in the cytosol. Pyruvate:carbon-dioxide ligase (ADP-forming) (6.4.1.1), encoded by KAH2059682.1.
- ATP(4-) + oxaloacetate(2-) => ADP(3-) + CO2 + phosphonatoenolpyruvate in the cytosol. ATP:oxaloacetate carboxy-lyase (transphosphorylating phosphoenolpyruvate-forming) (4.1.1.49), encoded by KAH2048564.1.
- H+ + oxaloacetate(2-) => CO2 + pyruvate in the cytosol. oxaloacetate carboxy-lyase (pyruvate-forming) (EC 4.1.3.17, 4.1.1.3, 1.1.1.38, 1.1.1.40, 4.1.1.112), encoded by KAH2031505.1.
- cytidine + dATP(4-) => CMP(2-) + dADP(3-) + H+ in the cytosol. dATP:cytidine 5'-phosphotransferase (2.7.1.48), encoded by KAH2043746.1.
- cytidine + ITP(4-) => CMP(2-) + H+ + IDP(3-) in the cytosol. ITP:cytidine 5'-phosphotransferase (2.7.1.48), encoded by KAH2043746.1.
- cytidine + dCTP(4-) => CMP(2-) + dCDP(3-) + H+ in the cytosol. dCTP:cytidine 5'-phosphotransferase (2.7.1.48), encoded by KAH2043746.1.
- cytidine + UTP(4-) => CMP(2-) + H+ + UDP(3-) in the cytosol. UTP:cytidine 5'-phosphotransferase (2.7.1.48), encoded by KAH2043746.1.
- cytidine + dUTP(4-) => CMP(2-) + dUDP(3-) + H+ in the cytosol. dUTP:cytidine 5'-phosphotransferase (2.7.1.48), encoded by KAH2043746.1.
- cytidine + dGTP(4-) => CMP(2-) + dGDP(3-) + H+ in the cytosol. dGTP:cytidine 5'-phosphotransferase (2.7.1.48), encoded by KAH2043746.1.
- cytidine + dTTP(4-) => CMP(2-) + dTDP(3-) + H+ in the cytosol. dTTP:cytidine 5'-phosphotransferase (2.7.1.48), encoded by KAH2043746.1.
- dTDP(3-) + H2O => dTMP(2-) + H+ + phosphate in the cytosol. dTDP phosphohydrolase (3.6.1.5), encoded by KAH2019861.1.
- choline phosphate(1-) + CTP(4-) + H+ => CDP-choline(1-) + diphosphate(3-) in the cytosol. CTP:choline-phosphate cytidylyltransferase (2.7.7.15), encoded by KAH2038983.1.
- CTP(4-) + H2O => CDP(3-) + H+ + phosphate in the cytosol. CDP phosphohydrolase (3.6.1.5), encoded by KAH2019861.1.
- ATP(4-) + glycine zwitterion + TRNA(Gly) => AMP(2-) + Gly-tRNA(Gly) + diphosphate(3-) in the cytosol. glycine:tRNA(Gly) ligase (AMP-forming) (6.1.1.14), encoded by KAH2035547.1.
- dUMP(2-) + (6R)-5,10-methylenetetrahydrofolate(2-) => dihydrofolate(2-) + dTMP(2-) in the cytosol. 5.10-Methylenetetrahydrofolate:dUMP C-methyltransferase (2.1.1.45), encoded by KAH2058229.1.
- L-alanine zwitterion + ATP(4-) + TRNA(Ala) => Ala-tRNA(Ala) + AMP(2-) + diphosphate(3-) in the cytosol. L-Alanine:tRNA(Ala) ligase (AMP-forming) (6.1.1.7), encoded by KAH2054775.1.
- ATP(4-) + L-glutamine zwitterion + TRNA(Gln) => AMP(2-) + Gln-tRNA(Gln) + diphosphate(3-) in the cytosol. L-Glutamine:tRNA(Gln) ligase (AMP-forming) (6.1.1.18), encoded by KAH2058944.1.
- ATP(4-) + L-glutamine zwitterion + H2O + UTP(4-) => ADP(3-) + CTP(4-) + L-glutamate + 2 H+ + phosphate in the cytosol. UTP:L-glutamine amido-ligase (ADP-forming) (6.3.4.2), encoded by KAH2046493.1.
- ATP(4-) + L-glutamine zwitterion + H2O + 5'-xanthylate(2-) => AMP(2-) + L-glutamate + GMP(2-) + 2 H+ + diphosphate(3-) in the cytosol. Xanthosine-5'-phosphate:L-glutamine amido-ligase (AMP-forming) (6.3.5.2), encoded by KAH2052650.1.
- L-aspartate + ATP(4-) + L-glutamine zwitterion + H2O => AMP(2-) + L-asparagine zwitterion + L-glutamate + H+ + diphosphate(3-) in the cytosol. L-aspartate:L-glutamine amido-ligase (AMP-forming) (6.3.5.4), encoded by KAH2059761.1.
- L-asparagine zwitterion + H2O => L-aspartate + ammonium in the cytosol. L-asparagine amidohydrolase (3.5.1.1|3.5.1.38|3.5.5.4), encoded by KAH2036580.1.
- L-aspartate + carbamoyl phosphate(2-) => N-carbamoyl-L-aspartate(2-) + H+ + phosphate in the cytosol. carbamoyl-phosphate:L-aspartate carbamoyltransferase (2.1.3.2), encoded by KAH2040185.1.
- N-carbamoyl-L-aspartate(2-) + H+ <=> (S)-dihydroorotate + H2O in the cytosol. (S)-dihydroorotate amidohydrolase (3.5.2.3), encoded by KAH2043340.1.
- (S)-dihydroorotate + dioxygen => hydrogen peroxide + orotate in the cytosol. dihydroorotate dehydrogenase, molecular oxygen can replace fumarate (1.3.98.1), encoded by KAH2059234.1.
- L-aspartate + ATP(4-) => 4-phosphonato-L-aspartic acid(2-) + ADP(3-) in the cytosol. ATP:L-aspartate 4-phosphotransferase (2.7.2.4), encoded by KAH2023603.1.
- L-aspartate + H+ => beta-alanine zwitterion + CO2 in the cytosol. L-aspartate 1-carboxy-lyase (beta-alanine-forming) (4.1.1.11|4.1.1.15), encoded by KAH2031643.1.
- L-aspartate + ATP(4-) + TRNA(Asp) => AMP(2-) + Asp-tRNA(Asp) + diphosphate(3-) in the cytosol. L-Aspartate:tRNA(Asp) ligase (AMP-forming) (6.1.1.12|6.1.1.23), encoded by KAH2027526.1.
- L-asparagine zwitterion + ATP(4-) + TRNA(Asn) => AMP(2-) + Asn-tRNA(Asn) + diphosphate(3-) in the cytosol. L-Asparagine:tRNA(Asn) ligase (AMP-forming) (6.1.1.22), encoded by KAH2043727.1.
- 2 ATP(4-) + L-glutamine zwitterion + H2O + hydrogencarbonate => 2 ADP(3-) + carbamoyl phosphate(2-) + L-glutamate + 2 H+ + phosphate in the cytosol. HCO3-:L-glutamine amido-ligase (ADP-forming. carbamate-phosphorylating) (6.3.5.5), encoded by KAH2040185.1.
- L-histidine zwitterion + pyridoxal 5'-phosphate(2-) => 4-amino-2-methyl-5-phosphonatooxymethylpyrimidine(2-) in the cytosol. incomplete, no gene assigned.
- H2O + L-histidinol phosphate(1-) => L-histidinol(1+) + phosphate in the cytosol. L-histidinol-phosphate phosphohydrolase (3.1.3.15), encoded by KAH2058205.1.
- beta-D-fructofuranose 6-phosphate(2-) + UTP(4-) => beta-D-fructofuranose 1,6-bisphosphate(4-) + H+ + UDP(3-) in the cytosol. ATP:D-fructose-6-phosphate 1-phosphotransferase (2.7.1.11), encoded by KAH2032307.1.
- beta-D-fructofuranose 1,6-bisphosphate(4-) + H2O => beta-D-fructofuranose 6-phosphate(2-) + phosphate in the cytosol. D-Fructose 1.6-bisphosphate 1-phosphohydrolase (3.1.3.11), encoded by KAH2053285.1.
- ATP(4-) + beta-D-fructofuranose 6-phosphate(2-) => ADP(3-) + beta-D-fructofuranose 1,6-bisphosphate(4-) + H+ in the cytosol. ATP:D-fructose-6-phosphate 1-phosphotransferase (2.7.1.11), encoded by KAH2032307.1.
- beta-D-fructofuranose 6-phosphate(2-) <=> alpha-D-mannose 6-phosphate(2-) in the cytosol. D-mannose-6-phosphate aldose-ketose-isomerase (5.3.1.8), encoded by KAH2055814.1.
- alpha-D-mannose 6-phosphate(2-) <=> alpha-D-mannose 1-phosphate(2-) in the cytosol. D-mannose 6-phosphate 1.6-phosphomutase (5.4.2.8), encoded by KAH2035401.1.
- H2O + alpha-D-mannose 1-phosphate(2-) => D-mannose + phosphate in the cytosol. (3.1.3.-), no gene assigned.
- dATP(4-) + D-mannose => dADP(3-) + H+ + alpha-D-mannose 6-phosphate(2-) in the cytosol. ATP:D-mannose 6-phosphotransferase (2.7.1.1), encoded by KAH2038524.1.
- ITP(4-) + D-mannose => H+ + IDP(3-) + alpha-D-mannose 6-phosphate(2-) in the cytosol. ITP:D-mannose 6-phosphotransferase (2.7.1.1), encoded by KAH2038524.1.
- ATP(4-) + D-mannose => ADP(3-) + H+ + alpha-D-mannose 6-phosphate(2-) in the cytosol. ATP:D-mannose 6-phosphotransferase (2.7.1.1|2.7.1.7), encoded by KAH2038524.1.
- D-galactopyranose + D-mannose <=> epimelibiose + H2O in the cytosol. Epimelibiose galactohydrolase (3.2.1.22), encoded by KAH2043361.1 or KAH2043363.1.
- alpha-D-glucose 6-phosphate(2-) <=> beta-D-fructofuranose 6-phosphate(2-) in the cytosol. D-Glucose 6-phosphate ketol-isomerase (5.3.1.9), encoded by KAH2059844.1.
- D-fructose + ITP(4-) => beta-D-fructofuranose 6-phosphate(2-) + H+ + IDP(3-) in the cytosol. ITP:D-fructose 6-phosphotransferase (2.7.1.1), encoded by KAH2038524.1.
- ATP(4-) + D-fructose => ADP(3-) + beta-D-fructofuranose 6-phosphate(2-) + H+ in the cytosol. ATP:D-fructose 6-phosphotransferase (2.7.1.1|2.7.1.4), encoded by KAH2038524.1.
- ATP(4-) + D-fructose => ADP(3-) + D-fructofuranose 1-phosphate(2-) + H+ in the cytosol. ATP:D-fructose 1-phosphotransferase (2.7.1.3), encoded by KAH2036990.1.
- D-fructofuranose 1-phosphate(2-) + H2O => D-fructose + phosphate in the cytosol. (3.1.3.68), encoded by KAH2060311.1.
- ATP(4-) + TRNA(Trp) + L-tryptophan zwitterion => AMP(2-) + diphosphate(3-) + Trp-tRNA(Trp) in the cytosol. L-Tryptophan -tRNA(Trp) ligase (AMP-forming) (6.1.1.2), encoded by KAH2031692.1.
- chorismate(2-) + ammonium => anthranilate + H2O + H+ + pyruvate in the cytosol. chorismate pyruvate-lyase (amino-accepting anthranilate-forming) (4.1.3.27), encoded by KAH2055833.1.
- chorismate(2-) => (1s,4s)-prephenate(2-) in the cytosol. Chorismate pyruvatemutase (5.4.99.5), encoded by KAH2059527.1.
- H+ + (1s,4s)-prephenate(2-) => CO2 + H2O + keto-phenylpyruvate in the cytosol. prephenate hydro-lyase (decarboxylating phenylpyruvate-forming) (4.2.1.51|4.2.1.91), encoded by KAH2023595.1.
- dioxygen + keto-phenylpyruvate => (2-hydroxyphenyl)acetate + CO2 in the cytosol. Phenylpyruvate:oxygen oxidoreductase (hydroxylating.decarboxylating) (1.13.11.27), encoded by KAH2026009.1 or KAH2046672.1.
- 4-amino-4-deoxychorismate(1-) => 4-aminobenzoate + H+ + pyruvate in the cytosol. 4-amino-4-deoxychorismate pyruvate-lyase (4.1.3.38), no gene assigned.
- uridine + UTP(4-) => H+ + UDP(3-) + UMP(2-) in the cytosol. UTP:uridine 5'-phosphotransferase (2.7.1.48), encoded by KAH2043746.1.
- N-acetyl-alpha-D-glucosamine 1-phosphate(2-) + H+ + UTP(4-) => diphosphate(3-) + UDP-N-acetyl-alpha-D-glucosamine(2-) in the cytosol. UTP:N-acetyl-D-glucosamine-1-phosphate uridylyltransferase (2.7.7.23), encoded by KAH2060188.1.
- UDP-N-acetyl-alpha-D-glucosamine(2-) => Chitin monomer + H+ + UDP(3-) in the cytosol. UDP-N-acetyl-D-glucosamine:chitin 4-beta-N-acetylglucosaminyl-transferase (2.4.1.16), encoded by KAH2050152.1.
- Chitin monomer + H2O => N-acetyl-D-glucosamine in the cytosol. chitinase (3.2.1.14), encoded by KAH2028122.1.
- Chitin monomer + H2O => acetate + chitosan + H+ in the cytosol. Chitin amidohydrolase (3.5.1.41), encoded by KAH2042284.1.
- chitosan + H2O => 2-dehydro-D-gluconate + H+ in the cytosol. (3.2.1.132), encoded by KAH2033115.1 or KAH2020759.1.
- 4.9208 Chitin monomer => chitin 1 g in the cytosol. artificial, no gene assigned.
- alpha-D-glucose 1-phosphate(2-) + H+ + UTP(4-) => diphosphate(3-) + UDP-D-glucose(2-) in the cytosol. UTP:D-glucose-1-phosphate uridylyltransferase (2.7.7.9|2.7.7.64), encoded by KAH2060156.1.
- H2O + UDP-D-glucose(2-) => Glycogen C6H10O5 + H+ + UDP(3-) in the cytosol. (2.4.1.11), encoded by KAH2024882.1.
- Glycogen C6H10O5 + phosphate => alpha-D-glucose 1-phosphate(2-) in the cytosol. (2.4.1.1), encoded by KAH2055850.1.
- alpha-D-glucose 6-phosphate(2-) <=> alpha-D-glucose 1-phosphate(2-) in the cytosol. D-Glucose 1-phosphate 1.6-phosphomutase (5.4.2.2|5.4.2.5), encoded by KAH2058924.1.
- alpha-D-galactose 1-phosphate(2-) + UDP-D-glucose(2-) <=> alpha-D-glucose 1-phosphate(2-) + UDP-alpha-D-galactose(2-) in the cytosol. UDP-glucose:D-galactose-1-phosphate uridylyltransferase (2.7.7.12), encoded by KAH2059284.1.
- UDP-alpha-D-galactose(2-) <=> UDP-D-glucose(2-) in the cytosol. UDP-glucose 4-epimerase UDP-D-glucose 4-epimerase (5.1.3.2) (EC 5.1.3.3), encoded by KAH2019710.1 or KAH2028986.1.
- H2O + UDP-D-glucose(2-) => (1,4-alpha-D-glucosyl)n + H+ + UDP(3-) in the cytosol. Glycogen synthase (2.4.1.11), encoded by KAH2024882.1.
- (1,4-alpha-D-glucosyl)n => Glycogen C6H10O5 in the cytosol. (2.4.1.18), encoded by KAH2039664.1.
- Glycogen C6H10O5 + H2O => alpha-D-glucose in the cytosol. (3.2.1.3), encoded by KAH2052601.1 or KAH2036445.1.
- ATP(4-) + alpha-D-glucose => ADP(3-) + alpha-D-glucose 6-phosphate(2-) + H+ in the cytosol. ATP:D-glucose 6-phosphotransferase (2.7.1.1|2.7.1.2), encoded by KAH2038524.1.
- alpha-D-glucose 6-phosphate(2-) + UDP-D-glucose(2-) => H+ + alpha,alpha-trehalose 6-phosphate(2-) + UDP(3-) in the cytosol. UDPglucose:D-glucose-6-phosphate 1-D-glucosyltransferase (2.4.1.15), encoded by KAH2027294.1.
- H2O + alpha,alpha-trehalose 6-phosphate(2-) => phosphate + alpha,alpha-trehalose in the cytosol. Trehalose-6-phosphate phosphohydrolase (3.1.3.12), encoded by KAH2027294.1.
- H2O + alpha,alpha-trehalose => 2 alpha-D-glucose in the cytosol. alpha.alpha-trehalose glucohydrolase (3.2.1.28), encoded by KAH2057699.1.
- H2O + salicin <=> salicyl alcohol + alpha-D-glucose in the cytosol. glycosidase (3.2.1.-), no gene assigned.
- alpha-D-glucose + hydroquinone => arbutin + H2O in the cytosol. (3.2.1.21), encoded by KAH2059465.1.
- 2.9211 alpha,alpha-trehalose => Trehalose 1 g in the cytosol. artificial, no gene assigned.
- H2O + alpha,alpha-trehalose 6-phosphate(2-) => alpha-D-glucose 6-phosphate(2-) + alpha-D-glucose in the cytosol. alpha.alpha-Trehalose-6-phosphate phosphoglucohydrolase (3.2.1.93), encoded by KAH2059289.1 or KAH2055281.1.
- alpha-D-glucose 6-phosphate(2-) => 1D-myo-inositol 1-phosphate in the cytosol. 1D-myo-inositol-3-phosphate lyase (isomerizing) (5.5.1.4), encoded by KAH2021554.1.
- alpha-D-glucose 6-phosphate(2-) => 1D-myo-inositol 3-phosphate in the cytosol. 1D-myo-inositol-3-phosphate lyase (isomerizing) (5.5.1.4), encoded by KAH2021554.1.
- H2O + 1D-myo-inositol 3-phosphate => myo-Inositol + phosphate in the cytosol. 1D-myo-inositol 3-phosphate phosphohydrolase (3.1.3.25), encoded by KAH2035277.1 or KAH2018566.1.
- 5.5507 Glycogen C6H10O5 => glycogen 1 g in the cytosol. artificial, no gene assigned.
- UDP-D-glucose(2-) => (1->3)-beta-D-glucan + H+ + UDP(3-) in the cytosol. UDPglucose:1.3-D-glucan 3-D-glucosyltransferase (2.4.1.34), encoded by KAH2041281.1.
- (1->3)-beta-D-glucan + H2O => alpha-D-glucose in the cytosol. 1.3-D-Glucan glucanohydrolase (3.2.1.58), encoded by KAH2036421.1.
- 6.1736 (1->3)-beta-D-glucan => (1->3)-beta-D-glucan 1 g in the cytosol. artificial, no gene assigned.
- H2O + UTP(4-) => H+ + phosphate + UDP(3-) in the cytosol. UTP phosphohydrolase (3.6.1.5|3.6.1.39), encoded by KAH2019861.1.
- 0.954 dATP(4-) + 0.636 dCTP(4-) + 0.636 dGTP(4-) + 0.954 dTTP(4-) + H2O + 3.179 H+ => DNA 1 g + 3.179 diphosphate(3-) in the cytosol. artificial, no gene assigned.
- ATP(4-) + L-cysteine zwitterion + TRNA(Cys) => AMP(2-) + Cys-tRNA(Cys) + diphosphate(3-) in the cytosol. L-Cysteine:tRNA(Cys) ligase (AMP-forming) (6.1.1.16), encoded by KAH2036882.1.
- ATP(4-) + L-leucine zwitterion + TRNA(Leu) => AMP(2-) + Leu-tRNA(Leu) + diphosphate(3-) in the cytosol. L-Leucine:tRNA(Leu) ligase (AMP-forming) (6.1.1.4), encoded by KAH2041302.1.
- ATP(4-) + L-methionine zwitterion + TRNA(Met) => AMP(2-) + Met-tRNA(Met) + diphosphate(3-) in the cytosol. L-Methionine:tRNAMet ligase (AMP-forming) (6.1.1.10), encoded by KAH2039012.1.
- ATP(4-) + L-phenylalanine zwitterion + TRNA(Phe) => AMP(2-) + Phe-tRNA(Phe) + diphosphate(3-) in the cytosol. L-Phenylalanine:tRNA(Ala) ligase (AMP-forming) (6.1.1.20), encoded by KAH2050695.1.
- ATP(4-) + L-serine zwitterion + TRNA(Ser) => AMP(2-) + diphosphate(3-) + Ser-tRNA(Ser) in the cytosol. L-Serine:tRNA(Ser) ligase (AMP-forming) (6.1.1.11), encoded by KAH2057282.1.
- ATP(4-) + TRNA(Tyr) + L-tyrosine zwitterion => AMP(2-) + diphosphate(3-) + Tyr-tRNA(Tyr) in the cytosol. L-Tyrosine:tRNA(Tyr) ligase (AMP-forming) (6.1.1.1), encoded by KAH2035642.1.
- L-threonine zwitterion => 2-oxobutanoate + ammonium in the cytosol. L-threonine ammonia-lyase (4.3.1.17|4.3.1.19), encoded by KAH2059671.1.
- 2 ferricytochrome c + 15-cis-phytoene => 2 ferrocytochrome c + all-trans-phytofluene in the cytosol. 15-cis-phytoene:acceptor oxidoreductase (1.3.99.28|1.3.99.29|1.3.99.30|1.3.99.31), no gene assigned.
- 2 ferricytochrome c + all-trans-phytofluene => 2 ferrocytochrome c + all-trans-zeta-carotene in the cytosol. 15-cis-phytoene:acceptor oxidoreductase (1.3.99.28|1.3.99.29|1.3.99.30|1.3.99.31|1.3.5.5), no gene assigned.
- ceramide A (C26) + 2 ferrocytochrome b5 + 2 H+ + dioxygen => ceramide B (C26) + 2 ferricytochrome b5 + H2O in the cytosol. dihydroceramide.ferrocytochrome b5:oxygen oxidoreductase (4.5-dehydrogenating) (1.14.19.17), encoded by KAH2059757.1.
- ceramide B (C26) + H2O => cerotate + phytosphingosine(1+) in the cytosol. N-Acylsphingosine amidohydrolase (3.5.1.23), encoded by KAH2027265.1.
- ceramide A (C26) + H2O => cerotate + sphinganine(1+) in the cytosol. N-Acylsphingosine amidohydrolase (3.5.1.23), encoded by KAH2027265.1.
- ATP(4-) + sphingosine(1+) => ADP(3-) + H+ + sphingosine 1-phosphate(1-) in the cytosol. ATP:sphingosine 1-phosphotransferase (2.7.1.91), encoded by KAH2060272.1.
- H2O + sphingosine 1-phosphate(1-) => phosphate + sphingosine(1+) in the cytosol. (3.1.3.4|3.1.3.-), encoded by KAH2019324.1.
- 9xi-episterol + 2 ferrocytochrome b5 + 2 H+ + dioxygen => 5,7,24(28)-ergostatrienol + 2 ferricytochrome b5 + 2 H2O in the cytosol. episterol,ferrocytochrome b5:oxygen oxidoreductase 5,6-dehydrogenating (1.14.19.20), encoded by KAH2036410.1 or KAH2028236.1.
- acyl-CoA + 9xi-episterol + 2 H+ => coenzyme A(4-) + episterol ester in the cytosol. sterol O-acyltransferase (2.3.1.26), encoded by KAH2043889.1.
- episterol ester + H2O => 9xi-episterol + fatty acid in the cytosol. sterol estarase (3.1.1.13), encoded by KAH2035653.1.
- acyl-CoA + fecosterol + 2 H+ => coenzyme A(4-) + fecosterol ester in the cytosol. sterol O-acyltransferase (2.3.1.26), encoded by KAH2043889.1.
- fecosterol ester + H2O => fatty acid + fecosterol in the cytosol. sterol estarase (3.1.1.13), encoded by KAH2035653.1.
- fecosterol => 9xi-episterol in the cytosol. (5.3.3.5), encoded by KAH2052621.1 or KAH2044401.1.
- acyl-CoA + 2 H+ + zymosterol => coenzyme A(4-) + zymosterol ester in the cytosol. sterol O-acyltransferase (2.3.1.26), encoded by KAH2043889.1.
- H2O + zymosterol ester => fatty acid + zymosterol in the cytosol. sterol estarase (3.1.1.13), encoded by KAH2035653.1.
- S-adenosyl-L-methionine zwitterion + zymosterol => S-adenosyl-L-homocysteine zwitterion + fecosterol + 2 H+ in the cytosol. S-Adenosyl-L-methionine:zymosterol C-methyltransferase (2.1.1.41), encoded by KAH2058165.1 or KAH2036916.1.
- S-adenosyl-L-methionine zwitterion + N-methylethanolamine <=> S-adenosyl-L-homocysteine zwitterion + N,N-dimethylethanolamine + 2 H+ in the cytosol. ethanolamine N-methyltransferase (2.1.1.-), no gene assigned.
- H+ + palmitoyl-CoA(4-) + L-serine zwitterion => 3-dehydrosphinganinium(1+) + CO2 + coenzyme A(4-) in the cytosol. Palmitoyl-CoA:L-serine C-palmitoyltransferase (decarboxylating) (2.3.1.50), encoded by KAH2035304.1.
- ATP(4-) + pyridoxal => ADP(3-) + H+ + pyridoxal 5'-phosphate(2-) in the cytosol. ATP:pyridoxal 5'-phosphotransferase (2.7.1.35), encoded by KAH2034800.1.
- L-homocysteine zwitterion + L-serine zwitterion => L-cystathionine dizwitterion + H2O in the cytosol. L-serine hydro-lyase (adding homocysteine  L-cystathionine-forming) (4.2.1.22), encoded by KAH2036295.1.
- L-cystathionine dizwitterion + H2O => 2-oxobutanoate + L-cysteine zwitterion + ammonium in the cytosol. L-cystathionine cysteine-lyase (deaminating 2-oxobutanoate-forming) (4.4.1.1), encoded by KAH2054728.1.
- L-cysteine zwitterion + H2O => hydrogen sulfide + ammonium + pyruvate in the cytosol. L-cysteine hydrogen-sulfide-lyase (deaminating pyruvate-forming) (4.4.1.1), encoded by KAH2054728.1.
- L-cystathionine dizwitterion + H2O => L-homocysteine zwitterion + ammonium + pyruvate in the cytosol. L-cystathionine L-homocysteine-lyase (deaminating; pyruvate-forming) (EC 4.4.1.8, 4.4.1.13), encoded by KAH2058197.1 or KAH2052657.1.
- ATP(4-) + H2O + L-methionine zwitterion => S-adenosyl-L-methionine zwitterion + phosphate + diphosphate(3-) in the cytosol. ATP:L-methionine S-adenosyltransferase (2.5.1.6), encoded by KAH2060305.1.
- 2 S-adenosyl-L-methionine zwitterion + uroporphyrinogen III(8-) => 2 S-adenosyl-L-homocysteine zwitterion + dihydrosirohydrochlorin + 4 H+ in the cytosol. S-adenosyl-L-methionine:uroporphyrin-III C-methyltransferase (2.1.1.107), encoded by KAH2055210.1.
- S-adenosyl-L-methionine zwitterion + malonyl-[acp] => S-adenosyl-L-homocysteine zwitterion + malonate-methylester-[acp] in the cytosol. malonyl-[acyl-carrier protein] O-methyltransferase (2.1.1.197), no gene assigned.
- malonyl-[acp] + malonate-methylester-[acp] => 3-ketoglutarate-methylester-[acp] + holo-[acp] in the cytosol. beta-ketoacyl-[acyl-carrier-protein] synthase I (2.3.1.41) (EC 2.3.1.85, 2.3.1.86, 2.3.1.179, 2.3.1.-), encoded by KAH2043717.1.
- H2O + 3'-phosphonato-5'-adenylyl sulfate(4-) => 5'-adenylyl sulfate(2-) + phosphate in the cytosol. 3'-phospho-5'-adenylyl sulfate 3'-phosphohydrolase (3.1.3.7), encoded by KAH2032616.1 or KAH2058223.1.
- 5'-adenylyl sulfate(2-) + ATP(4-) => P(1),P(4)-bis(5'-adenosyl) tetraphosphate(4-) + sulfate in the cytosol. APS:ATP adenylyltransferase (2.7.7.53), encoded by KAH2053894.1.
- P(1),P(4)-bis(5'-adenosyl) tetraphosphate(4-) + phosphate => ADP(3-) + ATP(4-) + H+ in the cytosol. ADP:ATP adenylyltransferase (2.7.7.53), encoded by KAH2053894.1.
- ATP(4-) + 5'-deoxyadenosine + H2O + H+ => adenine + ADP(3-) + D-5-deoxyribose 1-phosphate in the cytosol. purine-nucleoside phosphorylase (2.4.2.1), encoded by KAH2028221.1.
- D-5-deoxyribose 1-phosphate <=> D-5-deoxyribulose 1-phosphate in the cytosol. NoEC, no gene assigned.
- ATP(4-) + N-ribosylnicotinamide => ADP(3-) + H+ + NMN(-) in the cytosol. ATP:N-ribosylnicotinamide 5'-phosphotransferase (2.7.1.22), encoded by KAH2022306.1.
- ATP(4-) + (R)-mevalonate => (R)-5-phosphonatomevalonate(3-) + ADP(3-) + H+ in the cytosol. ATP:(R)-mevalonate 5-phosphotransferase (2.7.1.36), encoded by KAH2059674.1.
- (R)-5-phosphonatomevalonate(3-) + ATP(4-) => (R)-5-diphosphonatomevalonate(4-) + ADP(3-) in the cytosol. ATP:(R)-5-phosphomevalonate phosphotransferase (2.7.4.2), encoded by KAH2039649.1.
- (R)-5-diphosphonatomevalonate(4-) + ATP(4-) => ADP(3-) + CO2 + isopentenyl diphosphate + phosphate in the cytosol. ATP:(R)-5-diphosphomevalonate carboxy-lyase (adding ATP) (4.1.1.33), encoded by KAH2059737.1.
- dimethylallyl diphosphate + isopentenyl diphosphate => geranyl diphosphate(3-) + diphosphate(3-) in the cytosol. Dimethylallyl-diphosphate:isopentenyl-diphosphate dimethylallyltranstransferase (2.5.1.1), encoded by KAH2055827.1.
- geranyl diphosphate(3-) + isopentenyl diphosphate => 2-trans,6-trans-farnesyl diphosphate(3-) + diphosphate(3-) in the cytosol. Geranyl-diphosphate:isopentenyl-diphosphate geranyltrans-transferase (2.5.1.10), encoded by KAH2055827.1.
- 2-trans,6-trans-farnesyl diphosphate(3-) + isopentenyl diphosphate => geranylgeranyl diphosphate(3-) + diphosphate(3-) in the cytosol. trans.trans-Farnesyl-diphosphate:isopentenyl-diphosphate farnesyltranstransferase (2.5.1.29), encoded by KAH2055827.1.
- 2 geranylgeranyl diphosphate(3-) => 15-cis-phytoene + 2 diphosphate(3-) in the cytosol. geranylgeranyl-diphosphate:geranylgeranyl-diphosphate geranylgeranyltransferase (15-cis-phytoene forming) (2.5.1.32), no gene assigned.
- geranylgeranyl diphosphate(3-) => ent-copalyl diphosphate in the cytosol. ent-copalyl-diphosphate lyase (5.5.1.13), encoded by KAH2017890.1.
- ent-copalyl diphosphate => ent-kaurene + diphosphate(3-) in the cytosol. ent-copalyl-diphosphate diphosphate-lyase (4.2.3.19), encoded by KAH2017890.1.
- isopentenyl diphosphate <=> dimethylallyl diphosphate in the cytosol. Isopentenyl-diphosphate delta3-delta2-isomerase (5.3.3.2), encoded by KAH2040200.1.
- ATP(4-) + uridine => ADP(3-) + H+ + UMP(2-) in the cytosol. ATP:uridine 5'-phosphotransferase (2.7.1.48), encoded by KAH2043746.1.
- ATP(4-) + shikimate => ADP(3-) + 2 H+ + shikimate 5-phosphate(3-) in the cytosol. ATP:shikimate 3-phosphotransferase (2.7.1.71), encoded by KAH2051422.1.
- ATP(4-) + ethanolaminium(1+) => ADP(3-) + O-phosphonatoethanaminium(1-) + H+ in the cytosol. ATP:ethanolamine O-phosphotransferase (2.7.1.82), encoded by KAH2043552.1.
- ATP(4-) + H+ + 1-diphospho-1D-myo-inositol 2,3,4,5,6-pentakisphosphate(13-) => ADP(3-) + 1,5-bis(diphospho)-1D-myo-inositol 2,3,4,6-tetrakisphosphate(13-) in the cytosol. ATP:1D-myo-inositol 1-diphosphate 2.3.4.5.6-pentakisphosphate 5-phosphotransferase (2.7.4.21), encoded by KAH2059538.1.
- H2O + 1,5-bis(diphospho)-1D-myo-inositol 2,3,4,6-tetrakisphosphate(13-) => 2 H+ + phosphate + 1-diphospho-1D-myo-inositol 2,3,4,5,6-pentakisphosphate(13-) in the cytosol. (3.6.1.52), encoded by KAH2056838.1.
- ATP(4-) + dAMP(2-) => ADP(3-) + dADP(3-) in the cytosol. ATP:dAMP phosphotransferase (2.7.4.3|2.7.4.11), encoded by KAH2036114.1 or KAH2024574.1.
- ATP(4-) => 3',5'-cyclic AMP(1-) + diphosphate(3-) in the cytosol. ATP diphosphate-lyase (cyclizing; 3'.5'-cyclic-AMP-forming) (4.6.1.1), encoded by KAH2037540.1.
- 3',5'-cyclic AMP(1-) + H2O => AMP(2-) + H+ in the cytosol. adenosine 3'.5'-phosphate 5'-nucleotidohydrolase (3.1.4.17|3.1.4.53), encoded by KAH2050658.1.
- ATP(4-) + ammonium + 5'-xanthylate(2-) => AMP(2-) + GMP(2-) + 2 H+ + diphosphate(3-) in the cytosol. Xanthosine-5'-phosphate:ammonia ligase (AMP-forming) (6.3.5.2), encoded by KAH2052650.1.
- acetyl-CoA(4-) + ATP(4-) + hydrogencarbonate => ADP(3-) + H+ + malonyl-CoA(5-) + phosphate in the cytosol. acetyl-CoA:carbon-dioxide ligase (ADP-forming) (6.4.1.2) (EC 6.3.4.14), encoded by KAH2059935.1.
- ATP(4-) + D-glucosamine(1+) => ADP(3-) + alpha-D-glucosamine 6-phosphate + H+ in the cytosol. ATP:D-glucosamine 6-phosphotransferase (2.7.1.1|2.7.1.8), encoded by KAH2038524.1.
- ATP(4-) + pyridoxaminium(1+) => ADP(3-) + H+ + pyridoxamine 5'-phosphate(1-) in the cytosol. ATP:pyridoxal 5'-phosphotransferase (2.7.1.35), encoded by KAH2034800.1.
- H2O + dioxygen + pyridoxamine 5'-phosphate(1-) => hydrogen peroxide + ammonium + pyridoxal 5'-phosphate(2-) in the cytosol. Pyridoxamine-5'-phosphate:oxygen oxidoreductase (deaminating) (1.4.3.5), encoded by KAH2039652.1.
- ATP(4-) + pyridoxine => ADP(3-) + H+ + pyridoxine 5'-phosphate(2-) in the cytosol. ATP:pyridoxine 5'-phosphotransferase (2.7.1.35), encoded by KAH2034800.1.
- dioxygen + pyridoxine 5'-phosphate(2-) => hydrogen peroxide + pyridoxal 5'-phosphate(2-) in the cytosol. Pyridoxine 5-phosphate:oxygen oxidoreductase (1.4.3.5), encoded by KAH2039652.1.
- ATP(4-) + D-galactopyranose => ADP(3-) + alpha-D-galactose 1-phosphate(2-) + H+ in the cytosol. ATP:D-galactose 1-phosphotransferase (2.7.1.6), encoded by KAH2042601.1.
- 5-oxo-L-prolinate + ATP(4-) + 2 H2O => ADP(3-) + L-glutamate + H+ + phosphate in the cytosol. 5-oxo-L-proline amidohydrolase (ATP-hydrolysing) (3.5.2.9), encoded by KAH2039951.1.
- P(1),P(4)-bis(5'-adenosyl) tetraphosphate(4-) + H2O => AMP(2-) + ATP(4-) + 2 H+ in the cytosol. (3.6.1.17|3.6.1.40.5), encoded by KAH2041307.1.
- P(1),P(4)-bis(5'-adenosyl) tetraphosphate(4-) + H2O => 2 ADP(3-) + 2 H+ in the cytosol. P1.P4-bis(5'-adenosyl)-tetraphosphate nucleotidebisphosphohydrolase (3.6.1.41) (EC 3.6.1.29), encoded by KAH2051848.1.
- H+ + L-tyrosine zwitterion => CO2 + tyraminium(1+) in the cytosol. L-tyrosine carboxy-lyase (tyramine-forming) (4.1.1.25|4.1.1.28), encoded by KAH2057694.1.
- H2O + dioxygen + tyraminium(1+) => (4-hydroxyphenyl)acetaldehyde + hydrogen peroxide + ammonium in the cytosol. Tyramine:oxygen oxidoreductase(deaminating)(flavin-containing) (1.4.3.4|1.4.3.21|1.4.9.2), encoded by KAH2045420.1 or KAH2051450.1 or KAH2033152.1 or KAH2038538.1.
- H+ + L-phenylalanine zwitterion => CO2 + 2-phenylethanaminium in the cytosol. L-phenylalanine carboxy-lyase (phenylethylamine-forming) (4.1.1.28|4.1.1.53), encoded by KAH2057694.1.
- H2O + dioxygen + 2-phenylethanaminium => hydrogen peroxide + ammonium + phenylacetaldehyde in the cytosol. Phenethylamine:oxygen oxidoreductase (deaminating) (1.4.3.4|1.4.3.21), encoded by KAH2045420.1 or KAH2051450.1 or KAH2033152.1 or KAH2038538.1.
- L-phenylalanine zwitterion => trans-cinnamate(1-) + ammonium in the cytosol. L-phenylalanine ammonia-lyase (trans-cinnamate-forming) (4.3.1.24|4.3.1.25), encoded by KAH2059900.1.
- acetyl-CoA(4-) + H2O => acetate + coenzyme A(4-) + H+ in the cytosol. acetyl-CoA hydrolase (3.1.2.1), encoded by KAH2053943.1.
- (S)-3-hydroxy-3-methylglutaryl-CoA => acetoacetate + acetyl-CoA(4-) in the cytosol. (S)-3-hydroxy-3-methylglutaryl-CoA acetoacetate-lyase (acetyl-CoA-forming) (4.1.3.4), encoded by KAH2058168.1 or KAH2060145.1.
- ergosterol ester + H2O => ergosterol + fatty acid in the cytosol. sterol estarase (3.1.1.13), encoded by KAH2035653.1.
- ITP(4-) + uridine => H+ + IDP(3-) + UMP(2-) in the cytosol. ITP:uridine 5'-phosphotransferase (2.7.1.48), encoded by KAH2043746.1.
- H2O + ITP(4-) => H+ + IDP(3-) + phosphate in the cytosol. ITP phosphohydrolase (3.6.1.5), encoded by KAH2019861.1.
- D-glucosamine(1+) + ITP(4-) => alpha-D-glucosamine 6-phosphate + H+ + IDP(3-) in the cytosol. ITP:D-glucosamine 6-phosphotransferase (2.7.1.1), encoded by KAH2038524.1.
- dCTP(4-) + uridine => dCDP(3-) + H+ + UMP(2-) in the cytosol. dCTP:uridine 5'-phosphotransferase (2.7.1.48), encoded by KAH2043746.1.
- dUTP(4-) + H2O => dUMP(2-) + H+ + diphosphate(3-) in the cytosol. dUTP nucleotidohydrolase (3.6.1.9|3.6.1.19|3.6.1.23), encoded by KAH2033153.1 or KAH2046468.1.
- dTTP(4-) + uridine => dTDP(3-) + H+ + UMP(2-) in the cytosol. dTTP:uridine 5'-phosphotransferase (2.7.1.48), encoded by KAH2043746.1.
- dTTP(4-) + H2O => dTDP(3-) + H+ + phosphate in the cytosol. dTTP nucleotidohydrolase (3.6.1.5), encoded by KAH2019861.1.
- H2O + 5'-xanthylate(2-) => phosphate + xanthosine in the cytosol. xanthosine 5'-phosphate phosphohydrolase (3.1.3.5), encoded by KAH2032318.1.
- D-ribulose 5-phosphate => (2S)-2-hydroxy-3-oxobutyl phosphate(2-) + formate + H+ in the cytosol. D-ribulose 5-phosphate formate-lyase (L-3.4-dihydroxybutan-2-one 4-phosphate-forming) (4.1.99.12), encoded by KAH2056254.1.
- H+ + malonyl-[acp] + tetradecanoyl-[acp] => 3-oxo-hexadecanoyl-[acp] + holo-[acp] + CO2 in the cytosol. Tetradecanoyl-[acyl-carrier protein]:malonyl-[acyl-carrier-protein] C-acyltransferase (decarboxylating) (2.3.1.86) (EC 2.3.1.41, 2.3.1.85, 2.3.1.179, 2.3.1.-), encoded by KAH2043717.1.
- N-acetyl-D-glucosamine 6-phosphate <=> N-acetyl-alpha-D-glucosamine 1-phosphate(2-) in the cytosol. N-Acetyl-D-glucosamine 1-phosphate 1.6-phosphomutase (5.4.2.3), encoded by KAH2043876.1.
- sn-glycero-3-phosphoethanolamine zwitterion + H2O => ethanolaminium(1+) + sn-glycerol 3-phosphate(2-) + H+ in the cytosol. sn-Glycero-3-phosphoethanolamine glycerophosphohydrolase (3.1.4.2|3.1.4.46), encoded by KAH2035341.1.
- H2O + O-phosphonato-L-serine => phosphate + L-serine zwitterion in the cytosol. O-phospho-L-serine phosphohydrolase (3.1.3.3), encoded by KAH2034477.1.
- glyoxylate + L-serine zwitterion => glycine zwitterion + 3-hydroxypyruvate in the cytosol. L-Serine:glyoxylate aminotransferase (2.6.1.45), encoded by KAH2060411.1.
- L-serine zwitterion => ammonium + pyruvate in the cytosol. L-serine ammonia-lyase (4.3.1.17|4.3.1.19), encoded by KAH2059671.1.